iPfu, Genome-scale metabolic model of Pyrococcus furiosus Strain DSM 3638 (zhanglab/GEM-iPfu): genome-scale metabolic model of an organism or community that the file does not name
File b971180d_YM_GAPN_closed_OEadhf.sbml in the GitHub repository zhanglab/GEM-iPfu.

The model has 750 reactions, 777 metabolites and 576 genes. Metabolites by compartment: cytosol 650, extracellular space 127.

Subsystems (reactions, genes):
- Reactions with no subsystem: 113, 87
- "Transport": 77, 132
- Exchange and demand reactions: 77, 0
- "Nucleotide metabolism": 52, 33
- "Branch-chain amino acids metabolism, Valine, leucine and isoleucine metabolism": 24, 18
- "Central Metabolism": 23, 19
- "Lipid metabolism": 22, 17
- "Vitamins Cofactor Biosynthesis": 21, 17
- "Aromatic amino acid biosynthesis, Phenylalanine, tyrosine and tryptophan biosynthesis": 17, 17
- "Cysteine and methionine metabolism": 15, 16
- "Central carbon metabolism, Glycolysis or Gluconeogenesis": 15, 14
- "Aromatic amino acids metabolism, Tyrosine, Tryptophan and Phenylalanine Metabolism": 15, 14
- "Folate biosynthesis": 11, 5
- "Polyamine biosynthesis": 10, 5
- "Lysine biosynthesis": 10, 15
- "Histidine metabolism": 10, 9
- "Starch and sucrose metabolism": 9, 3
- "Alanine and Aspartate Metabolism": 9, 10
- "Biosynthesis of compatible solute": 9, 8
- "Biomass": 8, 0
- "Central carbon metabolism, Pentose bisphosphate pathway": 8, 6
- "Nicotinate and Nicotinamide Metabolism": 7, 6
- "Arginine biosynthesis": 6, 7
- "Arginine and proline metabolism": 6, 6
- "Amino sugar and nucleotide sugar metabolism": 6, 6
- "Vitamin and cofactor biosynthesis, Thiamine metabolism": 6, 2
- "Coenzyme A Biosynthesis": 5, 4
- "Nucleotide metabolism, Purine metabolism": 5, 3
- "Glutamate metabolism": 5, 4
- "Glycine and Serine Metabolism": 5, 5
- "Central carbon metabolism, Pentose phosphate pathway": 5, 3
- "Glycan degradation, Chitin degradation I (archaea)": 5, 3
- "Cyanoamino acid metabolism": 5, 1
- "Glycine, serine and threonine metabolism": 4, 4
- "Cysteine Metabolism": 4, 3
- "Antioxidation": 4, 3
- "Thiamine metabolism": 4, 3
- "Histidine Metabolism": 4, 4
- "Energy metabolism": 4, 37
- "Threonine and Lysine Metabolism": 3, 4
- "Branch-chain amino acids metabolism, Valine, leucine and isoleucine biosynthesis": 3, 5
- "Nicotinate and nicotinamide metabolism": 3, 1
- "Arginine and Proline Metabolism": 3, 3
- "Riboflavin metabolism": 3, 1
- "Other": 3, 3
- "Chloroalkane and chloroalkene degradation": 3, 3
- "transport": 2, 7
- "Central carbon metabolism, Citrate cycle, Pyruvate metabolism": 2, 8
- "Central carbon metabolism, Glycolysis or Gluconeogenesis, amino acid degradation": 2, 5
- "Alanine, aspartate and glutamate metabolism": 2, 2
- "Alanine, aspartate and glutamate metabolism, CoA biosynthesis": 2, 1
- "Glycine and Theronine metaboism": 2, 2
- "Central carbon metabolism, Citrate cycle, amino acid degradation": 2, 3
- "Pyrimidine metabolism": 2, 2
- "Central carbon metabolism, Citrate cycle": 2, 3
- "Galactose metabolism, Amino sugar and nucleotide sugar metabolism": 2, 2
- "Glycan biosynthesis": 2, 2
- "Arginine biosynthesis, Alanine, aspartate and glutamate metabolism": 2, 2
- "Pantothenate and CoA biosynthesis": 2, 1
- "One carbon pool by folate": 2, 0
- "Central carbon metabolism, Citrate cycle, Glyoxylate and dicarboxylate metabolism, Carbon fixation pathways in prokaryotes": 2, 1
- "Styrene degradation": 2, 1
- "Methionine Metabolism": 2, 4
- "Ubiquinone and other terpenoid-quinone biosynthesis": 2, 1
- "Naphthalene degradation": 2, 2
- "DMSO reduction": 1, 0
- "Nitrogen metabolism": 1, 1
- "Glutamine Metabolism, Nicotinate and Nicotinamide Metabolism": 1, 1
- "Cysteine and Serine metabolism": 1, 1
- "Branch-chain amino acids metabolism, Valine, leucine and isoleucine metabolism, Butanoate metabolism, C5-Branched dibasic acid metabolism": 1, 1
- "Glutamine Metabolism": 1, 1
- "Purine metabolism": 1, 0
- "Pyruvate metabolism": 1, 1
- "Central carbon metabolism, Citrate cycle, Glyoxylate and dicarboxylate metabolism": 1, 1
- "Glyoxylate and dicarboxylate metabolism, Methane metabolism": 1, 1
- "Monobactam biosynthesis, Sulfur metabolism": 1, 2
- "Pyrimidine metabolism, Alanine, aspartate and glutamate metabolism": 1, 2
- "Glycine, serine and threonine metabolism, Methane metabolism, Carbon metabolism": 1, 1
- "Glyoxylate and dicarboxylate metabolism": 1, 1
- "Alanine, aspartate and glutamate metabolism, Amino sugar and nucleotide sugar metabolism": 1, 2
- "sulfur metabolism": 1, 0
- "Cysteine and methionine metabolism, One carbon pool by folate": 1, 1
- "Central carbon metabolism, Pentose phosphate pathway, Nucleotide metabolism, Purine metabolism": 1, 1
- "Central carbon metabolism, Glycolysis or Gluconeogenesis, Pentose phosphate pathway": 1, 1
- "Branch-chain amino acids metabolism, Valine, leucine and isoleucine metabolism, Pyruvate metabolism": 1, 3
- "Valine, leucine and isoleucine biosynthesis": 1, 0
- "Aromatic amino acid biosynthesis, Phenylalanine, tyrosine and tryptophan biosynthesis, Novobiocin biosynthesis": 1, 2
- "Nucleotide metabolism, DMSO reduction": 1, 1
- "Lysine degradation": 1, 0
- "Butanoate metabolism": 1, 2
- "Coenzyme A Biosynthesis, Pantothenate and CoA biosynthesis": 1, 1
- "Tryptophan metabolism": 1, 1
- "Amino Acid Metabolism": 1, 1
- "Tyrosine metabolism": 1, 2
- "Selenocompound metabolism": 1, 2
- ["Ubiquinone and other terpenoid-quinone biosynthesis", "Biosynthesis of secondary metabolites"]: 1, 1
- "Valine, leucine and isoleucine degradation": 1, 1
- "Aminobenzoate degradation": 1, 1
- "Sulfur metabolism": 1, 1
- "Nucleotide metabolism, Purine Metabolism": 1, 1
- "Methane metabolism": 1, 1
- "Vitamin and cofactor biosynthesis, Riboflavin metabolism": 1, 0
- "Monobactam biosynthesis, Lysine biosynthesis": 1, 1
- "Lipoic acid metabolism": 1, 1
- "Arginine Metabolism": 1, 0
- "Acetoin production": 1, 0
- "Cysteine and Cysteine and methionine metabolism": 1, 1
- "Lipid Cell Wall Metabolism": 1, 0
- "Energy Metabolism": 1, 2
- "Central carbon metabolism, Pentose phoshate pathway": 1, 0
- "Polyamine biosynthesis, Methionine metabolism": 1, 0